Fatty acid oxidation in Mus musculus (part 2 of 4)
Subsystem of mCADRE_iMiceBrain (BaloniLab/iMiceBrain), a genome-scale metabolic model of Mus musculus. It holds 656 reactions and 77 genes.

167. Fatty Acid Beta Oxidation (C20:4->C18:4), Mitochondrial (FAOXC204C184m)
   H2O + CoA + NAD+ + FAD + 5,8,11,14-Eicosatetraenoyl Coenzyme A -> H+ + NADH + Acetyl Coenzyme A + FADH2 + 3,6,9,12-Octadecatetraenoyl Coenzyme A  (mitochondrion)
   Genes: Acadvl and Hadha and Hadhb

168. Isomerization of (C18:4), Mitochondrial (FAOXC184m)
   3,6,9,12-Octadecatetraenoyl Coenzyme A -> 2,6,9,12-Octadecatetraenoyl Coenzyme A  (mitochondrion)
   Genes: Eci1

169. Fatty Acid Beta Oxidation (C18:4->C16:3), Mitochondrial (FAOXC184C163m)
   H2O + CoA + NAD+ + 2,6,9,12-Octadecatetraenoyl Coenzyme A -> H+ + NADH + Acetyl Coenzyme A + 4,7,10-Hexadecatrienoyl Coenzyme A  (mitochondrion)
   Genes: Hadha and Hadhb

170. Fatty Acid Beta Oxidation (C16:3->C16:4), Mitochondrial (FAOXC163C164Gm)
   FAD + 4,7,10-Hexadecatrienoyl Coenzyme A -> FADH2 + 2,4,7,10-Hexadecatetraenoyl Coenzyme A  (mitochondrion)
   Genes: Acadvl

171. Fatty Acid Beta Oxidation (C16:4->C16:3), Mitochondrial (FAOXC164GC163m)
   H+ + NADPH + 2,4,7,10-Hexadecatetraenoyl Coenzyme A -> NADP+ + 3,7,10-Hexadecatrienoyl Coenzyme A  (mitochondrion)
   Genes: Decr1

172. Isomerization (C16:3), Mitochondrial (FAOXC163Gm)
   3,7,10-Hexadecatrienoyl Coenzyme A -> 2,7,10-Hexadecatrienoyl Coenzyme A  (mitochondrion)
   Genes: Eci1

173. Fatty Acid Beta Oxidation (C16:3->C14:2), Mitochondrial (FAOXC163GC142m)
   H2O + CoA + NAD+ + 2,7,10-Hexadecatrienoyl Coenzyme A -> H+ + NADH + Acetyl Coenzyme A + 5,8-Tetradecadienoyl Coenzyme A  (mitochondrion)
   Genes: Hadha and Hadhb

174. Fatty Acid Beta Oxidation (C14:2->C12:2), Mitochondrial (FAOXC142C122m)
   H2O + CoA + NAD+ + FAD + 5,8-Tetradecadienoyl Coenzyme A -> H+ + NADH + Acetyl Coenzyme A + FADH2 + 3,6-Dodecadienoyl Coenzyme A  (mitochondrion)
   Genes: Acadvl and Hadha and Hadhb

175. Isomerization (C12:2), Mitochondrial (FAOXC122m)
   3,6-Dodecadienoyl Coenzyme A -> 2,6-Dodecadienoyl Coenzyme A  (mitochondrion)
   Genes: Eci1

176. Fatty Acid Beta Oxidation (C12:2->C10:1), Mitochondrial (FAOXC122C101m)
   H2O + CoA + NAD+ + 2,6-Dodecadienoyl Coenzyme A -> H+ + NADH + Acetyl Coenzyme A + 4-Decenoyl Coenzyme A  (mitochondrion)
   Genes: Echs1 and Hadh and Acaa2

177. Enoyl Coenzyme A Hydratase (HMR_3422)
   10 H2O + 10 CoA + 10 NAD+ + 5 FAD + (4Z,7Z,10Z,13Z,16Z)-Docosapentaenoyl Coenzyme A -> 10 H+ + 10 NADH + 11 Acetyl Coenzyme A + 5 FADH2  (mitochondrion)
   Genes: Acaa1b or Hsd17b10 or Acadvl or Hadha or Acadl or Acadm or Echs1 or Hadhb or Hadh or Acaa2 or Acad9

178. Medium-Chain Acyl Coenzyme A Dehydrogenase (HMR_3115)
   FAD + Stearoyl Coenzyme A (N-C18:0 Coenzyme A) -> FADH2 + (2E)-Octadecenoyl Coenzyme A  (mitochondrion)
   Genes: Acadvl or Acadl or Acadm or Acad9

179. C180 transport into the mitochondria (C180CRNt)
   O-Octadecanoyl-R-Carnitine [cytoplasm] <-> O-Octadecanoyl-R-Carnitine [mitochondrion]
   Genes: Slc25a20
   MetaNetX MNXR96394

180. Arachidonic acid transport into the mitochondria (C204CRNt)
   C20:4 Carnitine [cytoplasm] <-> C20:4 Carnitine [mitochondrion]
   Genes: Slc25a20
   MetaNetX MNXR96401

181. Carnitine O-acetyltransferase, endolasmic reticulum (CSNATer), EC 2.3.1.7
   Acetyl Coenzyme A + L-Carnitine <-> CoA + O-Acetylcarnitine  (endoplasmic_reticulum)
   Genes: Crat
   Rhea 21136, 21137; KEGG R02396; MetaNetX MNXR96926

182. Transport into the mitochondria (carnitine) (ELAIDCRNt)
   Elaidic carnitine [cytoplasm] <-> Elaidic carnitine [mitochondrion]
   Genes: Slc25a20
   MetaNetX MNXR97914

183. Fatty acid  CoA ligase  hexadecanoate (FACOAL160), EC 6.2.1.3
   ATP + CoA + Hexadecanoate (N-C16:0) -> AMP + Diphosphate + Palmitoyl Coenzyme A (N-C16:0 Coenzyme A)  (cytoplasm)
   Genes: Acsl3 or Acsl5 or Acsl1 or Acsl4 or Acsbg2
   Rhea 30751, 30752; KEGG R01280; MetaNetX MNXR99153

184. Fatty acid  CoA ligase  octadecanoate (FACOAL180), EC 6.2.1.3
   ATP + CoA + Octadecanoate (N-C18:0) -> AMP + Diphosphate + Stearoyl Coenzyme A (N-C18:0 Coenzyme A)  (cytoplasm)
   Genes: Acsl3 or Acsl5 or Acsl1
   Rhea 33615, 33616; MetaNetX MNXR99164

185. Fatty acid  CoA ligase  octadecenoate (FACOAL181)
   ATP + CoA + Octadecenoate (N-C18:1) -> AMP + Diphosphate + Octadecenoyl Coenzyme A (N-C18:1 Coenzyme A)  (cytoplasm)
   Genes: Acsl1 or Acsl3 or Acsl4 or Acsbg2
   MetaNetX MNXR99168

186. Fatty-acid--CoA ligase (FACOAL206), EC 6.2.1.24
   ATP + CoA + Phytanate -> AMP + Diphosphate + Phytanoyl Coenzyme A  (cytoplasm)
   Genes: Slc27a2
   MetaNetX MNXR99186

187. Fatty-acid--CoA ligase (FACOAL226)
   ATP + CoA + Cervonic Acid, C22:6 N-3 -> AMP + Diphosphate + Cervonyl Coenzyme A  (cytoplasm)
   Genes: Acsl1
   MetaNetX MNXR99190

188. Carnitine C22:6 transferase (C226CPT1)
   L-Carnitine + Cervonyl Coenzyme A <-> CoA + Docosahexaenoylcarnitine  (cytoplasm)
   Genes: Cpt1c or Cpt1b or Cpt1a
   MetaNetX MNXR96403

189. Fatty-acid--CoA ligase (FACOAL244_1)
   ATP + CoA + 9Z,12Z,15Z,18Z-Tetracosatetraenoic Acid -> AMP + Diphosphate + (9Z,12Z,15Z,18Z)-Tetracosatetraenoyl Coenzyme A  (cytoplasm)
   Genes: Acsl1
   MetaNetX MNXR99194

190. Carnitine O-palmitoyltransferase (TETTET6CPT1)
   L-Carnitine + (9Z,12Z,15Z,18Z)-Tetracosatetraenoyl Coenzyme A <-> CoA + 9Z,12Z,15Z,18Z-Tetracosatetraenoylcarnitine  (cytoplasm)
   Genes: Cpt1b or Cpt1c or Cpt1a
   MetaNetX MNXR104793

191. Transport into the mitochondria (carnitine) (TETTET6CRNt)
   9Z,12Z,15Z,18Z-Tetracosatetraenoylcarnitine [cytoplasm] <-> 9Z,12Z,15Z,18Z-Tetracosatetraenoylcarnitine [mitochondrion]
   Genes: Slc25a20
   MetaNetX MNXR104794

192. Fatty-acid--CoA ligase (FACOAL245_2)
   ATP + CoA + 9Z,12Z,15Z,18Z,21Z-Tetracosapentaenoic Acid -> AMP + Diphosphate + (9Z,12Z,15Z,18Z,21Z)-Tetracosapentaenoyl Coenzyme A  (cytoplasm)
   Genes: Acsl1
   MetaNetX MNXR99196

193. Carnitine O-palmitoyltransferase (TETPENT3CPT1)
   L-Carnitine + (9Z,12Z,15Z,18Z,21Z)-Tetracosapentaenoyl Coenzyme A <-> CoA + 9Z,12Z,15Z,18Z,21Z-Tetracosapentaenoylcarnitine  (cytoplasm)
   Genes: Cpt1b or Cpt1c or Cpt1a
   MetaNetX MNXR104785

194. Transport into the mitochondria (carnitine) (TETPENT3CRNt)
   9Z,12Z,15Z,18Z,21Z-Tetracosapentaenoylcarnitine [cytoplasm] <-> 9Z,12Z,15Z,18Z,21Z-Tetracosapentaenoylcarnitine [mitochondrion]
   Genes: Slc25a20
   MetaNetX MNXR104786

195. Fatty-acid--CoA ligase (butanoate), mitochondrial (FACOAL40im), EC 6.2.1.2
   CoA + ATP + Butyrate -> AMP + Diphosphate + Butanoyl Coenzyme A  (mitochondrion)
   Genes: Acsm1
   MetaNetX MNXR99200

196. Fatty-acid--CoA ligase (octanoate) (FACOAL80), EC 6.2.1.3
   ATP + CoA + Octanoate (N-C8:0) -> AMP + Diphosphate + Octanoyl Coenzyme A (N-C8:0 Coenzyme A)  (cytoplasm)
   Genes: Acsl3
   Rhea 33631, 33632; MetaNetX MNXR99205

197. Beta oxidation of long chain fatty acid (FAOXC246226x)
   NAD+ + CoA + Oxygen + H2O + Tetracosa-6,9,12,15,18,21-All-Cis-Hexaenoyl Coenzyme A -> H+ + NADH + Acetyl Coenzyme A + Hydrogen Peroxide + Cervonyl Coenzyme A  (peroxisome)
   Genes: (Hsd17b4 and Acaa1b and Acox1) or (Acox1 and Hsd17b4 and Acaa1b) or (Acaa1b and Acox1 and Ehhadh) or (Acox1 and Acaa1b and Ehhadh)
   MetaNetX MNXR99366

198. Carnitine O acetyltransferase  reverse direction  peroxisomal (CSNATp), EC 2.3.1.7
   Acetyl Coenzyme A + L-Carnitine <-> CoA + O-Acetylcarnitine  (peroxisome)
   Genes: Crat
   Rhea 21136, 21137; KEGG R02396; MetaNetX MNXR96926

199. Acetyl Coenzyme A C-Acyltransferase (RE1531X)
   CoA + 3-Oxolinoleoyl Coenzyme A <-> Acetyl Coenzyme A + Cis,Cis-Palmito-7,10-Dienoyl Coenzyme A  (peroxisome)
   Genes: Acaa1b

200. RE1517X
   FAD + Cis,Cis-Palmito-7,10-Dienoyl Coenzyme A <-> FADH2 + Trans,Cis,Cis-2,7,10-Hexadecatrienoyl Coenzyme A  (peroxisome)
   Genes: Acox1 or Acox3

201. Enoyl Coenzyme A Hydratase (RE1522X)
   H2O + Trans,Cis,Cis-2,7,10-Hexadecatrienoyl Coenzyme A <-> (3S)-3-Hydroxy-Cis,Cis-Palmito-7,10-Dienoyl Coenzyme A  (peroxisome)
   Genes: Ehhadh

202. 3-Hydroxyacyl Coenzyme A Dehydrogenase (RE1525X)
   NAD+ + (3S)-3-Hydroxy-Cis,Cis-Palmito-7,10-Dienoyl Coenzyme A <-> H+ + NADH + 3-Oxo-Cis,Cis-7,10-Hexadecadienoyl Coenzyme A  (peroxisome)
   Genes: Hsd17b4 or Ehhadh

203. Acetyl Coenzyme A C-Acyltransferase (RE1532X)
   CoA + 3-Oxo-Cis,Cis-7,10-Hexadecadienoyl Coenzyme A <-> Acetyl Coenzyme A + Cis,Cis-Myristo-5,8-Dienoyl Coenzyme A  (peroxisome)
   Genes: Acaa1b

204. RE1518X
   FAD + Cis,Cis-Myristo-5,8-Dienoyl Coenzyme A -> FADH2 + Trans-2-Cis,Cis-5,8-Tetradecatrienoyl Coenzyme A  (peroxisome)
   Genes: Acox1 or Acox3

205. Enoyl Coenzyme A Hydratase (RE1521X)
   H2O + Trans-2-Cis,Cis-5,8-Tetradecatrienoyl Coenzyme A <-> 3(S)-Hydroxy-5Z,8Z-Tetradecadienoyl Coenzyme A  (peroxisome)
   Genes: Ehhadh

206. 3-Hydroxyacyl Coenzyme A Dehydrogenase (RE1526X)
   NAD+ + 3(S)-Hydroxy-5Z,8Z-Tetradecadienoyl Coenzyme A <-> H+ + NADH + 3-Oxo-Cis,Cis-5,8-Tetradecadienoyl Coenzyme A  (peroxisome)
   Genes: Hsd17b4 or Ehhadh

207. Acetyl Coenzyme A C-Acyltransferase (RE1533X)
   CoA + 3-Oxo-Cis,Cis-5,8-Tetradecadienoyl Coenzyme A <-> Acetyl Coenzyme A + Cis,Cis-3,6-Dodecadienoyl Coenzyme A  (peroxisome)
   Genes: Acaa1b

208. Dodecenoyl Coenzyme A Isomerase (RE1573X)
   Cis,Cis-3,6-Dodecadienoyl Coenzyme A <-> Trans,Cis-Lauro-2,6-Dienoyl Coenzyme A  (peroxisome)
   Genes: Eci2 or Ehhadh

209. Enoyl Coenzyme A Hydratase (RE1520X)
   H2O + Trans,Cis-Lauro-2,6-Dienoyl Coenzyme A <-> (3S)-3-Hydroxydodec-Cis-6-Enoyl Coenzyme A  (peroxisome)
   Genes: Ehhadh

210. RE1527X
   NAD+ + (3S)-3-Hydroxydodec-Cis-6-Enoyl Coenzyme A <-> H+ + NADH + 3-Oxolaur-6-Cis-Enoyl Coenzyme A  (peroxisome)
   Genes: Hsd17b4 or Ehhadh

211. Acetyl Coenzyme A C-Acyltransferase (RE1534X)
   CoA + 3-Oxolaur-6-Cis-Enoyl Coenzyme A <-> Acetyl Coenzyme A + 4-Decenoyl Coenzyme A  (peroxisome)
   Genes: Acaa1b

212. Acetyl Coenzyme A C-Acyltransferase (RE2988X)
   CoA + 3-Oxo-Dihomo-Gama-Linolenoyl Coenzyme A <-> Acetyl Coenzyme A + Gamma-Linolenoyl Coenzyme A  (peroxisome)
   Genes: Acaa1b

213. Acetyl Coenzyme A C-Acyltransferase (RE2989X)
   CoA + 3-Oxo-6Z,9Z,12Z-Octadecatrienoyl Coenzyme A <-> Acetyl Coenzyme A + 4Z,7Z,10Z-Hexadecatrienoyl Coenzyme A  (peroxisome)
   Genes: Acaa1b

214. Acyl Coenzyme A Oxidase (RE2994X)
   Oxygen + 4Z,7Z,10Z-Hexadecatrienoyl Coenzyme A -> Hydrogen Peroxide + 2E,4Z,7Z,10Z-Hexadecatetraenoyl Coenzyme A  (peroxisome)
   Genes: Acox3 or Acox2 or Acox1

215. 2,4-Dienoyl Coenzyme A Reductase (NADPH) (RE2993X)
   H+ + NADPH + 2E,4Z,7Z,10Z-Hexadecatetraenoyl Coenzyme A <-> NADP+ + 3Z,7Z,10Z-Hexadecatrienoyl Coenzyme A  (peroxisome)
   Genes: Decr2

216. Dodecenoyl Coenzyme A Isomerase (RE2992X)
   3Z,7Z,10Z-Hexadecatrienoyl Coenzyme A <-> Trans,Cis,Cis-2,7,10-Hexadecatrienoyl Coenzyme A  (peroxisome)
   Genes: Eci2 or Ehhadh

217. Acetyl Coenzyme A C-Acyltransferase (RE3158X)
   2 H+ + CoA + 3-Oxo-All-Cis-6,9,12,15,18-Tetracosapentaenoyl Coenzyme A <-> Acetyl Coenzyme A + Adrenoyl Coenzyme A  (peroxisome)
   Genes: Acaa1b

218. Choloyl Coenzyme A Hydrolase (HMR_3475)
   Acetyl Coenzyme A + H2O -> H+ + CoA + Acetate  (peroxisome)
   Genes: Acot8

219. Beta oxidation of long chain fatty acid (FAOXC2242046x)
   NAD+ + CoA + Oxygen + H2O + Adrenoyl Coenzyme A -> H+ + NADH + Acetyl Coenzyme A + Hydrogen Peroxide + Arachidonoyl Coenzyme A  (peroxisome)
   Genes: (Hsd17b4 and Acaa1b and Acox1) or (Acox1 and Acaa1b and Ehhadh) or (Acaa1b and Acox1 and Ehhadh) or (Acox1 and Hsd17b4 and Acaa1b)
   MetaNetX MNXR99350

220. Palmitoyl-CoA:L-carnitine O-palmitoyltransferase Fatty acid metabolism EC:2.3.1.21 (r0443)
   Arachidonoyl Coenzyme A + L-Carnitine -> CoA + C20:4 Carnitine  (peroxisome)
   Genes: Cpt1a and Cpt2
   MetaNetX MNXR96400

221. Acyl Coenzyme A Oxidase (RE2985X)
   Oxygen + Arachidonoyl Coenzyme A -> Hydrogen Peroxide + 2-Trans-Cis,Cis,Cis,Cis-4,8,11,14-Eicosapentaenoyl Coenzyme A  (peroxisome)
   Genes: Acox3 or Acox2 or Acox1

222. 2,4-Dienoyl Coenzyme A Reductase (NADPH) (RE2996X)
   H+ + NADPH + 2-Trans-Cis,Cis,Cis,Cis-4,8,11,14-Eicosapentaenoyl Coenzyme A <-> NADP+ + Trans-3-Cis-8,11,14-Eicosatetraenoyl Coenzyme A  (peroxisome)
   Genes: Decr2

223. Dodecenoyl Coenzyme A Isomerase (RE3002X)
   Trans-2-Cis,Cis,Cis-8,11,14-Eicosatetraenoyl Coenzyme A <-> Trans-3-Cis-8,11,14-Eicosatetraenoyl Coenzyme A  (peroxisome)
   Genes: Eci2 or Ehhadh

224. Acyl Coenzyme A Oxidase (RE2997X)
   Oxygen + Gamma-Linolenoyl Coenzyme A -> Hydrogen Peroxide + 2E,6Z,9Z,12Z-Octadecatetraenoyl Coenzyme A  (peroxisome)
   Genes: Acox3 or Acox2 or Acox1

225. Enoyl Coenzyme A Hydratase (RE2990X)
   H2O + 2E,6Z,9Z,12Z-Octadecatetraenoyl Coenzyme A <-> 3(S)-Hydroxy-6Z,9Z,12Z-Octadecatrienoyl Coenzyme A  (peroxisome)
   Genes: Ehhadh

226. 3-Hydroxyacyl Coenzyme A Dehydrogenase (RE2991X)
   NAD+ + 3(S)-Hydroxy-6Z,9Z,12Z-Octadecatrienoyl Coenzyme A <-> H+ + NADH + 3-Oxo-6Z,9Z,12Z-Octadecatrienoyl Coenzyme A  (peroxisome)
   Genes: Hsd17b4 or Ehhadh

227. RE1519X
   FAD + 4-Decenoyl Coenzyme A <-> FADH2 + 2,4-Decadienoyl Coenzyme A  (peroxisome)
   Genes: Acox1 or Acox3

228. 2, 4-Dienoyl Coenzyme A Reductase (NADPH) (HMR_3322)
   H+ + NADH + 2,4-Decadienoyl Coenzyme A -> NAD+ + 3-Decenoyl Coenzyme A  (peroxisome)
   Genes: Decr1 or Decr2

229. Isomerization (C10:1), Peroxisomal (FAOXC101x)
   3-Decenoyl Coenzyme A -> Trans-Dec-2-Enoyl Coenzyme A  (peroxisome)
   Genes: Ehhadh or Eci2

230. Fatty Acid Beta Oxidation (C10:1->C8:0), Peroxisomal (FAOXC101C8x)
   NAD+ + CoA + H2O + Trans-Dec-2-Enoyl Coenzyme A -> H+ + NADH + Acetyl Coenzyme A + Octanoyl Coenzyme A (N-C8:0 Coenzyme A)  (peroxisome)
   Genes: Ehhadh and Hsd17b4 and Acaa1b

231. Octanoyl-CoA:L-carnitine O-octanoyltransferase EC:2.3.1.137 (r0637)
   Octanoyl Coenzyme A (N-C8:0 Coenzyme A) + L-Carnitine -> CoA + Octanoyl Carnitine  (peroxisome)
   Genes: Crot
   MetaNetX MNXR96425

232. Acyl Coenzyme A Oxidase (HMR_3094)
   Octanoyl Coenzyme A (N-C8:0 Coenzyme A) + Oxygen -> Hydrogen Peroxide + (2E)-Octenoyl Coenzyme A  (peroxisome)
   Genes: Acox3 or Acox1

233. Enoyl Coenzyme A Hydratase (HMR_3095)
   H2O + (2E)-Octenoyl Coenzyme A -> 3S-Hydroxy-Octanoyl Coenzyme A  (peroxisome)
   Genes: Ehhadh

234. 3-Hydroxyacyl Coenzyme A Dehydrogenase (HMR_3096)
   NAD+ + 3S-Hydroxy-Octanoyl Coenzyme A -> H+ + NADH + 3-Oxo-Octanoyl Coenzyme A  (peroxisome)
   Genes: Ehhadh or Hsd17b4

235. Acetyl Coenzyme A C-Acyltransferase (HMR_3097)
   CoA + 3-Oxo-Octanoyl Coenzyme A -> Acetyl Coenzyme A + Hexanoyl Coenzyme A (N-C6:0Coenzyme A)  (peroxisome)
   Genes: Acaa1b or Myo5b

236. Acyl Coenzyme A Oxidase (HMR_3098)
   Oxygen + Hexanoyl Coenzyme A (N-C6:0Coenzyme A) -> Hydrogen Peroxide + Trans-Hex-2-Enoyl Coenzyme A  (peroxisome)
   Genes: Acox3 or Acox1

237. Enoyl Coenzyme A Hydratase (HMR_3099)
   H2O + Trans-Hex-2-Enoyl Coenzyme A -> 3S-Hydroxy-Hexanoyl Coenzyme A  (peroxisome)
   Genes: Ehhadh

238. 3-Hydroxyacyl Coenzyme A Dehydrogenase (HMR_3100)
   NAD+ + 3S-Hydroxy-Hexanoyl Coenzyme A -> H+ + NADH + 3-Oxo-Hexanoyl Coenzyme A  (peroxisome)
   Genes: Ehhadh or Hsd17b4

239. Acetyl Coenzyme A C-Acyltransferase (HMR_3101)
   CoA + 3-Oxo-Hexanoyl Coenzyme A -> Acetyl Coenzyme A + Butanoyl Coenzyme A  (peroxisome)
   Genes: Acaa1b or Myo5b

240. Acyl Coenzyme A Oxidase (HMR_3102)
   Oxygen + Butanoyl Coenzyme A -> Hydrogen Peroxide + Crotonoyl Coenzyme A  (peroxisome)
   Genes: Acox3 or Acox1

241. Fatty Acid Beta Oxidation (C10:1->C10:2), Peroxisomal (FAOXC101C102x)
   Oxygen + 4-Decenoyl Coenzyme A -> Hydrogen Peroxide + 2,4-Decadienoyl Coenzyme A  (peroxisome)
   Genes: Acox1

242. Acyl Coenzyme A Oxidase (HMR_3321)
   4-Decenoyl Coenzyme A -> 2 H+ + 2,4-Decadienoyl Coenzyme A  (peroxisome)
   Genes: Acox3 or Acox1

243. Beta oxidation of long chain fatty acid (FAOXC226205x)
   NAD+ + CoA + H2O + Cervonyl Coenzyme A -> H+ + NADH + Acetyl Coenzyme A + Eicosa-5,8,11,14,17-All-Cis-Pentaenoyl Coenzyme A  (peroxisome)
   Genes: (Hsd17b4 and Acaa1b and Acox1) or (Acox1 and Hsd17b4 and Acaa1b) or (Acaa1b and Acox1 and Ehhadh) or (Acox1 and Acaa1b and Ehhadh)
   MetaNetX MNXR99356

244. Beta oxidation of long chain fatty acid (FAOXC2051843x)
   NAD+ + CoA + H2O + Eicosa-5,8,11,14,17-All-Cis-Pentaenoyl Coenzyme A -> H+ + NADH + Acetyl Coenzyme A + Stearidonoyl Coenzyme A  (peroxisome)
   Genes: (Acaa1b and Acox1 and Ehhadh) or (Acox1 and Hsd17b4 and Acaa1b) or (Acox1 and Acaa1b and Ehhadh) or (Hsd17b4 and Acaa1b and Acox1)
   MetaNetX MNXR99344

245. Fatty Acid Beta Oxidation (C18:4->C16:4), Peroxisomal (FAOXC184C164x)
   NAD+ + CoA + Oxygen + H2O + Stearidonoyl Coenzyme A -> H+ + NADH + Acetyl Coenzyme A + Hydrogen Peroxide + 4,7,10,13-Hexadecatetraenoyl Coenzyme A  (peroxisome)
   Genes: Acox1 and Ehhadh and Hsd17b4 and Acaa1b

246. Fatty Acid Beta Oxidation (C16:4->C16:5), Peroxisomal (FAOXC164C165x)
   Oxygen + 4,7,10,13-Hexadecatetraenoyl Coenzyme A -> Hydrogen Peroxide + 2,4,7,10,13-Hexadecapentaenoyl Coenzyme A  (peroxisome)
   Genes: Acox1

247. Fatty Acid Beta Oxidation (C16:5->C16:4), Peroxisomal (FAOXC165C164x)
   H+ + NADPH + 2,4,7,10,13-Hexadecapentaenoyl Coenzyme A -> NADP+ + 3,7,10,13-Hexadecatetraenoyl Coenzyme A  (peroxisome)
   Genes: Decr2

248. Isomerization (C16:4), Peroxisomal (FAOXC164x)
   3,7,10,13-Hexadecatetraenoyl Coenzyme A -> 2,7,10,13-Hexadecatetraenoyl Coenzyme A  (peroxisome)
   Genes: Ehhadh or Eci2

249. Fatty Acid Beta Oxidation (C16:4->C14:3), Peroxisomal (FAOXC164C143x)
   NAD+ + CoA + H2O + 2,7,10,13-Hexadecatetraenoyl Coenzyme A -> H+ + NADH + Acetyl Coenzyme A + 5,8,11-Tetradecatrienoyl Coenzyme A  (peroxisome)
   Genes: Ehhadh and Hsd17b4 and Acaa1b

250. Fatty Acid Beta Oxidation (C14:3->C12:3), Peroxisomal (FAOXC143C123x)
   NAD+ + CoA + Oxygen + H2O + 5,8,11-Tetradecatrienoyl Coenzyme A -> H+ + NADH + Acetyl Coenzyme A + Hydrogen Peroxide + 3,6,9-Dodecatrienoyl Coenzyme A  (peroxisome)
   Genes: Acox1 and Ehhadh and Hsd17b4 and Acaa1b

251. Isomerization (C12:3), Peroxisomal (FAOXC123x)
   3,6,9-Dodecatrienoyl Coenzyme A -> 2,6,9-Dodecatrienoyl Coenzyme A  (peroxisome)
   Genes: Ehhadh or Eci2

252. Fatty Acid Beta Oxidation (C12:3->C10:2), Peroxisomal (FAOXC123C102x)
   NAD+ + CoA + H2O + 2,6,9-Dodecatrienoyl Coenzyme A -> H+ + NADH + Acetyl Coenzyme A + 4,7-Decadienoyl Coenzyme A  (peroxisome)
   Genes: Ehhadh and Hsd17b4 and Acaa1b

253. Fatty Acid Beta Oxidation (C10:2->C10:3), Peroxisomal (FAOXC102C103x)
   Oxygen + 4,7-Decadienoyl Coenzyme A -> Hydrogen Peroxide + 2,4,7-Decatrienoyl Coenzyme A  (peroxisome)
   Genes: Acox1

254. Fatty Acid Beta Oxidation (C10:3->C10:2), Peroxisomal (FAOXC103C102x)
   H+ + NADPH + 2,4,7-Decatrienoyl Coenzyme A -> NADP+ + 3,7-Decadienoyl Coenzyme A  (peroxisome)
   Genes: Decr2

255. Isomerization (C10:2), Peroxisomal (FAOXC102x)
   3,7-Decadienoyl Coenzyme A -> 2,7-Decadienoyl Coenzyme A  (peroxisome)
   Genes: Ehhadh or Eci2

256. Fatty Acid Beta Oxidation (C10:2->C8:1), Peroxisomal (FAOXC102C81x)
   NAD+ + CoA + H2O + 2,7-Decadienoyl Coenzyme A -> H+ + NADH + Acetyl Coenzyme A + 5-Octenoyl Coenzyme A  (peroxisome)
   Genes: Ehhadh and Hsd17b4 and Acaa1b

257. Fatty Acid Beta Oxidation (C8:1->C6:1), Peroxisomal (FAOXC81C61x)
   NAD+ + CoA + Oxygen + H2O + 5-Octenoyl Coenzyme A -> H+ + NADH + Acetyl Coenzyme A + Hydrogen Peroxide + 3-Hexenoyl Coenzyme A  (peroxisome)
   Genes: Acox1 and Ehhadh and Hsd17b4 and Acaa1b

258. Isomerization (C6:1), Peroxisomal (FAOXC61x)
   3-Hexenoyl Coenzyme A -> Trans-Hex-2-Enoyl Coenzyme A  (peroxisome)
   Genes: Ehhadh or Eci2

259. Formyl coa hydrolase (FCOAH2), EC 3.1.2.10
   H2O + Formyl Coenzyme A -> H+ + CoA + Formate  (cytoplasm)
   Rhea 19741, 19742; KEGG R00521; MetaNetX MNXR99473

260. Formate dehydrogenase (FDH), EC 1.2.1.2
   NAD+ + Formate -> NADH + CO2  (cytoplasm)
   Genes: Aldh1l1
   Rhea 15985, 15986; KEGG R00519; MetaNetX MNXR99475

261. Lecithin-cholesterol acyltransferase (LCAT1e)
   Cholesterol + Phosphatidylcholine -> 1-Acyl-Sn-Glycero-3-Phosphocholine + Cholesterol Ester  (extracellular)
   Genes: Lcat
   MetaNetX MNXR101020

262. Phytanoyl-CoA dioxygenase, peroxisomal (PHYHx), EC 1.14.11.18
   Oxygen + 2-Oxoglutarate + Phytanoyl Coenzyme A -> CO2 + 2-Hydroxyphytanoyl Coenzyme A + Succinate  (peroxisome)
   Genes: Phyh
   MetaNetX MNXR102651

263. 2-Hydroxyphytanoyl Coenzyme A Lyase (HPCLx_1)
   2-Hydroxyphytanoyl Coenzyme A -> Formyl Coenzyme A + Pristanal  (peroxisome)
   Genes: Hacl1

264. Pentadecanoate transport into the mitochondria (PTDCACRNt)
   Pentadecanoylcarnitine [cytoplasm] <-> Pentadecanoylcarnitine [mitochondrion]
   Genes: Slc25a20
   MetaNetX MNXR103324

265. Transport into the mitochondria (carnitine) (STRDNCCRNt)
   6Z,9Z,12Z,15Z-Octadecatetraenoylcarnitine [cytoplasm] <-> 6Z,9Z,12Z,15Z-Octadecatetraenoylcarnitine [mitochondrion]
   Genes: Slc25a20
   MetaNetX MNXR104603

266. Transport into the mitochondria (carnitine) (TMNDNCCRNt)
   5Z,8Z,11Z,14Z,17Z-Eicosapentaenoylcarnitine [cytoplasm] <-> 5Z,8Z,11Z,14Z,17Z-Eicosapentaenoylcarnitine [mitochondrion]
   Genes: Slc25a20
   MetaNetX MNXR104904

267. Palmitoyl-CoA hydrolase Fatty acid elongation in mitochondria EC:3.1.2.22 EC:3.1.2.2 (r0308)
   H+ + CoA + Arachidonate -> H2O + Arachidonoyl Coenzyme A  (peroxisome)
   Genes: Acot7 or Acot2 or Ppt1 or Acot4 or Acot3 or Ppt2
   MetaNetX MNXR105320

268. Palmitate:CoA ligase (AMP-forming) Fatty acid metabolism EC:6.2.1.3 (r0311)
   ATP + CoA + Hexadecanoate (N-C16:0) -> AMP + Diphosphate + Palmitoyl Coenzyme A (N-C16:0 Coenzyme A)  (endoplasmic_reticulum)
   Genes: Acsl4 or Acsl3 or Acsbg2 or Slc27a2 or Acsl1 or Acsl6 or Acsl5
   Rhea 30751, 30752; KEGG R01280; MetaNetX MNXR99153

269. Palmitoyl-CoA:L-carnitine O-palmitoyltransferase Fatty acid metabolism EC:2.3.1.21 (r0434)
   L-Carnitine + Palmitoyl Coenzyme A (N-C16:0 Coenzyme A) <-> CoA + L-Palmitoylcarnitine  (endoplasmic_reticulum)
   Genes: Cpt1a and Cpt2
   MetaNetX MNXR96384

270. (5-Glutamyl)-peptide:amino-acid 5-glutamyltransferase Arachidonic acid metabolism EC:2.3.2.2 (r0641), EC 3.4.19.14
   H2O + Leukotriene C4 <-> L-Glutamate + Leukotriene D4  (cytoplasm)
   Genes: Ggt5 or Ggt1 or Ggt7 or Ggt6 or ((Ggt5 or Ggt1 or Ggt7 or Ggt6) and Ggt1)
   MetaNetX MNXR100134

271. (S)-3-Hydroxyhexadecanoyl Coenzyme A:NAD+ Oxidoreductase (r0714_1)
   NAD+ + 3S-Hydroxyhexadecanoyl Coenzyme A -> H+ + NADH + 3-Oxopalmitoyl Coenzyme A  (mitochondrion)
   Genes: Hadha and Ehhadh and Hadh

272. Acetyl-CoA C-acyltransferase (C16:0) (ACACT7m), EC 2.3.1.155, 2.3.1.16, 2.3.1.9
   CoA + 3-Oxopalmitoyl Coenzyme A -> Acetyl Coenzyme A + Myristoyl Coenzyme A  (mitochondrion)
   Genes: (Acaa2 and Hadhb) or (Hadhb and Acaa1b)
   Rhea 18161, 18162; KEGG R03991; MetaNetX MNXR95203

273. Trans-Tetradec-2-Enoyl Coenzyme A Reductase (r0652_1)
   NADP+ + Myristoyl Coenzyme A <-> H+ + NADPH + (2E)-Tetradecenoyl Coenzyme A  (mitochondrion)
   Genes: Pecr or Mecr

274. Acyl-CoA Oxidase (r1449)
   Ubiquinone-10 + Myristoyl Coenzyme A -> Ubiquinol-10 + (2E)-Tetradecenoyl Coenzyme A  (mitochondrion)
   Genes: Acox3 or Acox1

275. Fatty Acid Beta Oxidation (C14->C14Oh), Mitochondrial (FAOXC14C14OHm)
   H2O + FAD + Myristoyl Coenzyme A -> FADH2 + (S)-3-Hydroxytetradecanoyl Coenzyme A  (mitochondrion)
   Genes: Acadvl and Hadha

276. 3-hydroxyacyl-CoA dehydrogenase (C14:0) (HACD6m), EC 1.1.1.211, 1.1.1.35
   NAD+ + (S)-3-Hydroxytetradecanoyl Coenzyme A -> H+ + NADH + 3-Oxotetradecanoyl Coenzyme A  (mitochondrion)
   Genes: Hadha and Ehhadh and Hadh
   Rhea 31167, 31168; KEGG R04739; MetaNetX MNXR100547

277. Acetyl-CoA C-acyltransferase (C14:0) (ACACT6m), EC 2.3.1.16, 2.3.1.9
   CoA + 3-Oxotetradecanoyl Coenzyme A -> Acetyl Coenzyme A + Lauroyl Coenzyme A  (mitochondrion)
   Genes: (Acaa2 and Hadhb) or (Hadhb and Acaa1b)
   Rhea 31091, 31092; KEGG R03858; MetaNetX MNXR95201

278. Trans-2-enoyl-CoA reductase (NADPH) (C12:0) (ACOAR5m), EC 1.3.1.38, 1.3.1.8
   H+ + NADPH + Trans-Dodec-2-Enoyl Coenzyme A <-> NADP+ + Lauroyl Coenzyme A  (mitochondrion)
   Genes: Pecr or Mecr
   Rhea 44964, 44965; KEGG R03856; MetaNetX MNXR95373

279. Acyl-CoA Oxidase (r1447)
   Ubiquinone-10 + Lauroyl Coenzyme A -> Trans-Dodec-2-Enoyl Coenzyme A + Ubiquinol-10  (mitochondrion)
   Genes: Acox3 or Acox1

280. Dodecenoyl-Coenzyme A delta isomerase (DCIm)
   Trans-Dodec-2-Enoyl Coenzyme A <-> Cis-Dodec-3-Enoyl Coenzyme A  (mitochondrion)
   Genes: Eci1 or Eci2
   MetaNetX MNXR97183

281. Fatty Acid Beta Oxidation (C12->Ohc12), Mitochondrial (FAOXC12C12OHm)
   H2O + FAD + Lauroyl Coenzyme A -> FADH2 + (S)-3-Hydroxydodecanoyl Coenzyme A  (mitochondrion)
   Genes: Acadm and Echs1

282. Acyl-CoA dehydrogenase (12:0) (ACOADH120_m)
   FAD + Lauroyl Coenzyme A -> FADH2 + Trans-Dodec-2-Enoyl Coenzyme A  (mitochondrion)
   Genes: Acadvl or Acadl or Acadm or Acad9

283. Medium-Chain Acyl Coenzyme A Dehydrogenase (HMR_3128)
   FAD + Myristoyl Coenzyme A -> FADH2 + (2E)-Tetradecenoyl Coenzyme A  (mitochondrion)
   Genes: Acadvl or Acadl or Acadm or Acad9

284. EC:6.2.1.3 (r1251)
   ATP + CoA + Hexadecenoate (N-C16:1) -> AMP + Diphosphate + Trans-Hexadec-2-Enoyl Coenzyme A  (endoplasmic_reticulum)
   Genes: Acsl4 or Acsl3 or Acsbg2 or Slc27a2 or Acsl1 or Acsl6 or Acsl5
   MetaNetX MNXR105452

285. Long-Chain-Fatty-Acid---Coa Ligase (r1253)
   ATP + 8 H+ + CoA + Stearidonic Acid C18:4, N-3 -> AMP + Diphosphate + Stearoyl Coenzyme A (N-C18:0 Coenzyme A)  (endoplasmic_reticulum)
   Genes: Acsl4 or Acsl3 or Acsbg2 or Slc27a2 or Acsl1 or Acsl6 or Acsl5

286. EC:6.2.1.3 (r1255)
   ATP + CoA + Octadecenoate (N-C18:1) -> AMP + Diphosphate + Octadecenoyl Coenzyme A (N-C18:1 Coenzyme A)  (endoplasmic_reticulum)
   Genes: Acsl4 or Acsl3 or Acsbg2 or Slc27a2 or Acsl1 or Acsl6 or Acsl5
   MetaNetX MNXR99168

287. EC:6.2.1.3 (r1257)
   ATP + CoA + Linoleate -> AMP + Diphosphate + Linoleic Coenzyme A  (endoplasmic_reticulum)
   Genes: Acsl4 or Acsl3 or Acsbg2 or Slc27a2 or Acsl1 or Acsl6 or Acsl5
   Rhea 33651, 33652; MetaNetX MNXR99175

288. Palmitoyl-CoA:L-carnitine O-palmitoyltransferase Fatty acid metabolism EC:2.3.1.21 (r0438)
   L-Carnitine + Linoleic Coenzyme A -> CoA + Linoleyl Carnitine  (endoplasmic_reticulum)
   Genes: Cpt1a and Cpt2
   MetaNetX MNXR101105

289. EC:6.2.1.3 (r1259)
   ATP + CoA + Alpha-Linolenate -> AMP + Diphosphate + Gamma-Linolenoyl Coenzyme A  (endoplasmic_reticulum)
   Genes: Acsl4 or Acsl3 or Acsbg2 or Slc27a2 or Acsl1 or Acsl6 or Acsl5
   MetaNetX MNXR105453

290. EC:6.2.1.3 (r1260)
   ATP + CoA + Gamma-Linolenate -> AMP + Diphosphate + Gamma-Linolenoyl Coenzyme A  (endoplasmic_reticulum)
   Genes: Acsl4 or Acsl3 or Acsbg2 or Slc27a2 or Acsl1 or Acsl6 or Acsl5
   MetaNetX MNXR99177

291. EC:6.2.1.3 (r1262), EC 6.2.1.15
   Arachidonate + ATP + CoA -> AMP + Diphosphate + Arachidonoyl Coenzyme A  (endoplasmic_reticulum)
   Genes: Acsl4 or Acsl3 or Acsbg2 or Slc27a2 or Acsl1 or Acsl6 or Acsl5
   MetaNetX MNXR99183

292. Palmitoyl-CoA:L-carnitine O-palmitoyltransferase Fatty acid metabolism EC:2.3.1.21 (r0441)
   L-Carnitine + Arachidonoyl Coenzyme A <-> CoA + C20:4 Carnitine  (endoplasmic_reticulum)
   Genes: Cpt1a and Cpt2
   MetaNetX MNXR96400

293. EC:6.2.1.3 (r1487)
   ATP + CoA + Hexadecenoate (N-C16:1) -> AMP + Diphosphate + Palmitoleyl Coenzyme A  (endoplasmic_reticulum)
   Genes: Acsl4 or Acsl3 or Acsbg2 or Slc27a2 or Acsl1 or Acsl6 or Acsl5
   MetaNetX MNXR99156

294. Palmitoyl-CoA:L-carnitine O-palmitoyltransferase Fatty acid metabolism EC:2.3.1.21 (r0444)
   L-Carnitine + Palmitoleyl Coenzyme A -> CoA + Palmitoleoyl-Carnitine  (endoplasmic_reticulum)
   Genes: Cpt1a and Cpt2
   MetaNetX MNXR96387

295. RE1516X
   FAD + Linoleic Coenzyme A <-> FADH2 + Trans,Cis,Cis-2,9,12-Octadecatrienoyl Coenzyme A  (peroxisome)
   Genes: Acox1 or Acox3

296. Enoyl Coenzyme A Hydratase (RE1523X)
   H2O + Trans,Cis,Cis-2,9,12-Octadecatrienoyl Coenzyme A <-> (3S)-3-Hydroxylinoleoyl Coenzyme A  (peroxisome)
   Genes: Ehhadh

297. 3-Hydroxyacyl Coenzyme A Dehydrogenase (RE0512X)
   NAD+ + (3S)-3-Hydroxylinoleoyl Coenzyme A <-> H+ + NADH + 3-Oxolinoleoyl Coenzyme A  (peroxisome)
   Genes: Hsd17b4 or Ehhadh

298. Alpha-Methylacyl Coenzyme A Racemase (RE2624M)
   25(S)-Trihydroxycoprostanoyl Coenzyme A <-> (25R)-3Alpha,7Alpha,12Alpha-Trihydroxy-5Beta-Cholestan-26-Oyl Coenzyme A  (mitochondrion)
   Genes: Amacr

299. Alpha-Methylacyl Coenzyme A Racemase (RE2624X)
   25(S)-Trihydroxycoprostanoyl Coenzyme A <-> (25R)-3Alpha,7Alpha,12Alpha-Trihydroxy-5Beta-Cholestan-26-Oyl Coenzyme A  (peroxisome)
   Genes: Amacr

300. Long-Chain-Fatty-Acid- Coenzyme A Ligase (RE2912M)
   CoA + ATP + Hexadecenoate (N-C16:1) -> AMP + Diphosphate + Palmitoleyl Coenzyme A  (mitochondrion)
   Genes: Acsl4 or Acsl3 or Acsl1 or Acsl5 or Acsl6

301. Enoyl Coenzyme A Hydratase (RE2986X)
   H2O + Trans-2-Cis,Cis,Cis-8,11,14-Eicosatetraenoyl Coenzyme A <-> 3(S)-Hydroxy-Dihomo-Gama-Linolenoyl Coenzyme A  (peroxisome)
   Genes: Ehhadh

302. 3-Hydroxyacyl Coenzyme A Dehydrogenase (RE2987X)
   NAD+ + 3(S)-Hydroxy-Dihomo-Gama-Linolenoyl Coenzyme A <-> H+ + NADH + 3-Oxo-Dihomo-Gama-Linolenoyl Coenzyme A  (peroxisome)
   Genes: Hsd17b4 or Ehhadh

303. Enoyl Coenzyme A Hydratase (RE3004M)
   H2O + Trans-2-Cis-8-Tetradecadienoyl Coenzyme A <-> (3S)-3-Hydroxy-Cis-8-Tetradecenoyl Coenzyme A  (mitochondrion)
   Genes: Echs1 or Hadha or Ehhadh or Hadhb

304. 3-Hydroxyacyl Coenzyme A Dehydrogenase (RE3005M)
   NAD+ + (3S)-3-Hydroxy-Cis-8-Tetradecenoyl Coenzyme A <-> H+ + NADH + 3-Oxo-Cis-8-Tetradecenoyl Coenzyme A  (mitochondrion)
   Genes: Hsd17b4 or Ehhadh or Hadh or Hsd17b10

305. RE3104 (RE3104C)
   H+ + NADPH + Trans-2-Cis,Cis,Cis-8,11,14-Eicosatetraenoyl Coenzyme A <-> NADP+ + Dihomo-Gamma-Linolenyl Coenzyme A  (cytoplasm)
   MetaNetX MNXR103789

306. Carnitine O-palmitoyltransferase (DLNLCGCPT1)
   L-Carnitine + Dihomo-Gamma-Linolenyl Coenzyme A <-> CoA + 8Z,11Z,14Z-Eicosatrienoylcarnitine  (cytoplasm)
   Genes: Cpt1b or Cpt1c or Cpt1a
   MetaNetX MNXR97502

307. Transport into the mitochondria (carnitine) (DLNLCGCRNt)
   8Z,11Z,14Z-Eicosatrienoylcarnitine [cytoplasm] <-> 8Z,11Z,14Z-Eicosatrienoylcarnitine [mitochondrion]
   Genes: Slc25a20
   MetaNetX MNXR97503

308. RE3165 (RE3165C)
   H+ + Dihomo-Gamma-Linolenyl Coenzyme A + Malonyl Coenzyme A -> CO2 + CoA + 3-Oxo-Docosa-Cis,Cis,Cis-10,13,16-Trienoyl Coenzyme A  (cytoplasm)
   Genes: Elovl4 or Elovl6 or Elovl5 or Elovl2
   MetaNetX MNXR103816

309. RE3166 (RE3166C)
   H+ + NADPH + 3-Oxo-Docosa-Cis,Cis,Cis-10,13,16-Trienoyl Coenzyme A <-> NADP+ + 3(S)-Hydroxy-10,13,16-All-Cis-Docosatrienoyl Coenzyme A  (cytoplasm)
   MetaNetX MNXR103817

310. RE3167 (RE3167C)
   3(S)-Hydroxy-10,13,16-All-Cis-Docosatrienoyl Coenzyme A <-> H2O + Trans,Cis,Cis,Cis-2,10,13,16-Docosatetraenoyl Coenzyme A  (cytoplasm)
   MetaNetX MNXR103818

311. RE3168 (RE3168C)
   H+ + NADPH + Trans,Cis,Cis,Cis-2,10,13,16-Docosatetraenoyl Coenzyme A <-> NADP+ + 10Z,13Z,16Z-Docosatrienoyl Coenzyme A  (cytoplasm)
   MetaNetX MNXR103819

312. Palmitoyl Coenzyme A Hydrolase (HMR_0438)
   H2O + 10Z,13Z,16Z-Docosatrienoyl Coenzyme A -> H+ + CoA + 10Z,13Z,16Z-Docosatriynoic Acid  (cytoplasm)
   Genes: Acot7 or Acot2 or Baat or Acot4 or Acot3 or Acot6

313. Carnitine O-Palmitoyltransferase (HMR_2774)
   L-Carnitine + 10Z,13Z,16Z-Docosatrienoyl Coenzyme A <-> CoA + 10Z,13Z,16Z-Docosatrienoylcarnitine  (cytoplasm)
   Genes: Cpt1a or Cpt1c or Cpt1b

314. Long-Chain-Fatty-Acid- Coenzyme A Ligase (RE3114R)
   ATP + CoA + Alpha-Linolenate -> AMP + Diphosphate + Alpha-Linolenoyl Coenzyme A  (endoplasmic_reticulum)
   Genes: Slc27a2 or Acsl4 or Acsl3 or Acsl1 or Acsl5 or Acsl6

315. Long-Chain-Fatty-Acid- Coenzyme A Ligase (RE3132R)
   ATP + CoA + Timnodonic Acid C20:5, N-3 -> AMP + Diphosphate + Eicosa-5,8,11,14,17-All-Cis-Pentaenoyl Coenzyme A  (endoplasmic_reticulum)
   Genes: Slc27a2 or Acsl4 or Acsl3 or Acsl1 or Acsl5 or Acsl6

316. Long-Chain-Fatty-Acid- Coenzyme A Ligase (RE3146R)
   ATP + CoA + 6Z,9Z,12Z,15Z,18Z,21Z-Tetracosahexaenoic Acid -> AMP + Diphosphate + Tetracosa-6,9,12,15,18,21-All-Cis-Hexaenoyl Coenzyme A  (endoplasmic_reticulum)
   Genes: Slc27a2 or Acsl4 or Acsl3 or Acsl1 or Acsl5 or Acsl6

317. RE3154 (RE3154C)
   H+ + NADPH + 3-Oxo-Tetracosa-9,12,15,18-All-Cis-Tetraenoyl Coenzyme A <-> NADP+ + 3(S)-Hydroxy-Tetracosa-12,15,18,21-All-Cis-Tetraenoyl Coenzyme A  (cytoplasm)
   MetaNetX MNXR103810

318. RE3175 (RE3175C)
   H+ + NADPH + 3-Oxo-Tetracosa-12,15,18,21-All-Cis-Tetraenoyl Coenzyme A <-> NADP+ + 3(S)-Hydroxy-Tetracosa-12,15,18,21-All-Cis-Tetraenoyl Coenzyme A  (cytoplasm)
   MetaNetX MNXR103826

319. RE3176 (RE3176C)
   3(S)-Hydroxy-Tetracosa-12,15,18,21-All-Cis-Tetraenoyl Coenzyme A <-> H2O + Trans,Cis,Cis,Cis,Cis-2,12,15,18,21-Tetracosapentaenoyl Coenzyme A  (cytoplasm)
   MetaNetX MNXR103827

320. RE3173 (RE3173C)
   H+ + NADPH + Trans,Cis,Cis,Cis,Cis-2,12,15,18,21-Tetracosapentaenoyl Coenzyme A <-> NADP+ + 12Z,15Z,18Z,21Z-Tetracosatetraenoyl Coenzyme A  (cytoplasm)
   MetaNetX MNXR103824

321. Palmitoyl Coenzyme A Hydrolase (HMR_0394)
   H2O + 12Z,15Z,18Z,21Z-Tetracosatetraenoyl Coenzyme A -> H+ + CoA + 12Z,15Z,18Z,21Z-Tetracosatetraenoic Acid  (cytoplasm)
   Genes: Acot7 or Acot2 or Baat or Acot4 or Acot3 or Acot6

322. Acyl Coenzyme A Oxidase (RE3157X)
   Oxygen + Tetracosa-6,9,12,15,18-All-Cis-Pentaenoyl Coenzyme A -> Hydrogen Peroxide + Trans-2-All-Cis-6,9,12,15,18-Tetracosahexaenoyl Coenzyme A  (peroxisome)
   Genes: Acox3 or Acox2 or Acox1

323. Enoyl Coenzyme A Hydratase (RE3159X)
   H2O + Trans-2-All-Cis-6,9,12,15,18-Tetracosahexaenoyl Coenzyme A <-> 3(S)-Hydroxy-Tetracosa-6,9,12,15,18-All-Cis-Pentaenoyl Coenzyme A  (peroxisome)
   Genes: Ehhadh

324. 3-Hydroxyacyl Coenzyme A Dehydrogenase (RE3156X)
   NAD+ + 3(S)-Hydroxy-Tetracosa-6,9,12,15,18-All-Cis-Pentaenoyl Coenzyme A <-> H+ + NADH + 3-Oxo-All-Cis-6,9,12,15,18-Tetracosapentaenoyl Coenzyme A  (peroxisome)
   Genes: Hsd17b4 or Ehhadh

325. Long-Chain-Fatty-Acid- Coenzyme A Ligase (RE3160R)
   ATP + CoA + 6Z,9Z,12Z,15Z,18Z-Tetracosapentaenoic Acid -> AMP + Diphosphate + Tetracosa-6,9,12,15,18-All-Cis-Pentaenoyl Coenzyme A  (endoplasmic_reticulum)
   Genes: Slc27a2 or Acsl4 or Acsl3 or Acsl1 or Acsl5 or Acsl6